Nucleotide Salvage Pathway in Mycoplasmoides pneumoniae M129
Subsystem of No description (dengxiao01/model_contorl), a genome-scale metabolic model of Mycoplasmoides pneumoniae M129. It holds 17 reactions and 14 genes.
The model file names no subsystems; reactions are grouped by the subsystem or pathway that their identifiers have in BiGG, VMH, KEGG or MetaCyc, so a group may be only a fragment of its pathway.

1. mnxr145269, EC 2.4.2.8
   IMP + diphosphate <-> 5-phospho-alpha-D-ribose 1-diphosphate + hypoxanthine  (generic compartment 1)
   Genes: hpt;MPN_672;MP170
   Rhea 17973, 17974; KEGG R01132; MetaNetX MNXR145269

2. mnxr188980, EC 2.4.2.10, 2.4.2.9
   5-phospho-alpha-D-ribose 1-diphosphate + uracil <-> UMP + diphosphate  (generic compartment 1)
   Genes: upp;MPN_033;MP121
   Rhea 13017, 13018; KEGG R00966; MetaNetX MNXR188980

3. mnxr188974, EC 2.7.4.14, 2.7.4.22, 2.7.4.25, 2.7.4.4, 2.7.4.8
   UDP + ADP <-> UMP + ATP  (generic compartment 1)
   Genes: pyrH;smbA;MPN_632;MP210
   Rhea 24400, 24401; KEGG R00158; MetaNetX MNXR188974

4. mnxr188986, EC 2.7.1.213, 2.7.1.48
   uridine + ATP <-> UMP + H(+) + ADP  (generic compartment 1)
   Genes: udk;MPN_561;MP281
   Rhea 16825, 16826; KEGG R00964; MetaNetX MNXR188986

5. mnxr190607, EC 2.4.2.7, 2.4.2.8
   5-phospho-alpha-D-ribose 1-diphosphate + adenine <-> diphosphate + AMP  (generic compartment 1)
   Genes: apt;MPN_395;MP443
   Rhea 16609, 16610; KEGG R00190; MetaNetX MNXR190607

6. mnxr146568, EC 2.4.2.2, 2.4.2.3, 2.4.2.4
   2-deoxy-alpha-D-ribose 1-phosphate + thymine <-> thymidine + phosphate  (generic compartment 1)
   Genes: deoA;MPN_064;MP090
   Rhea 16037, 16038; KEGG R01570; MetaNetX MNXR146568

7. mnxr104885, EC 2.7.1.145, 2.7.1.21, 2.7.1.76
   H(+) + dTMP + ADP <-> ATP + thymidine  (generic compartment 1)
   Genes: tdk;MPN_044;MP110
   Rhea 19129, 19130; KEGG R01567; MetaNetX MNXR104885

8. mnxr188119, EC 2.7.4.8
   GMP + ATP <-> GDP + ADP  (generic compartment 1)
   Genes: gmk;MPN_246;MP586
   Rhea 20780, 20781; KEGG R00332; MetaNetX MNXR188119

9. mnxr188537, EC 2.3.1.193, 2.7.7.4, 3.1.3.2, 3.6.1.15, 3.6.1.3, 3.6.1.5, 3.6.4.13, 3.6.5.1, 3.6.5.2, 3.6.5.3, 3.6.5.4, 3.6.5.5, 3.6.5.6, 3.6.5.n1
   GDP + H(+) + phosphate <-> GTP + H2O  (generic compartment 1)
   Genes: lepA;MPN_279;MP556
   Rhea 19669, 19670; KEGG R00335; MetaNetX MNXR188537

10. mnxr188916, EC 2.1.1.45
   (6R)-5,10-methylene-5,6,7,8-tetrahydrofolate + dUMP <-> dTMP + 7,8-dihydrofolate  (generic compartment 1)
   Genes: thyA;MPN_320;MP516
   Rhea 12104, 12105; KEGG R02101; MetaNetX MNXR188916

11. mnxr97804, EC 2.7.4.12, 2.7.4.13, 2.7.4.9
   dTDP + ADP <-> dTMP + ATP  (generic compartment 1)
   Genes: tmk;MPN_006;MP148
   Rhea 13517, 13518; KEGG R02094; MetaNetX MNXR97804

12. mnxr190860, EC 2.7.1.-, 2.7.1.213, 2.7.1.48, 2.7.1.74
   CMP + H(+) + ADP <-> cytidine + ATP  (generic compartment 1)
   Genes: udk;MPN_561;MP281
   Rhea 24674, 24675; KEGG R00513; MetaNetX MNXR190860

13. mnxr190856, EC 3.5.4.5
   uridine + NH4(+) <-> cytidine + H(+) + H2O  (generic compartment 1)
   Genes: cdd;MPN_065;MP089
   Rhea 16069, 16070; KEGG R01878; MetaNetX MNXR190856

14. mnxr190870, EC 2.7.4.14, 2.7.4.25
   CDP + ADP <-> CMP + ATP  (generic compartment 1)
   Genes: cmk;MPN_476;MP365
   Rhea 11600, 11601; KEGG R00512; MetaNetX MNXR190870

15. mnxr95450, EC 2.7.4.10, 2.7.4.3, 2.7.4.4, 2.7.4.8
   ATP + AMP <-> 2 ADP  (generic compartment 1)
   Genes: adk;MPN_185;MP646
   Rhea 12973, 12974; KEGG R00127; MetaNetX MNXR95450

16. mnxr97053, EC 2.7.4.13, 2.7.4.14, 2.7.4.25
   dCMP + ATP <-> ADP + dCDP  (generic compartment 1)
   Genes: cmk;MPN_476;MP365
   Rhea 25094, 25095; KEGG R01665; MetaNetX MNXR97053

17. mnxr97207, EC 3.5.4.14, 3.5.4.5
   H(+) + 2'-deoxycytidine + H2O <-> 2'-deoxyuridine + NH4(+)  (generic compartment 1)
   Genes: cdd;MPN_065;MP089
   Rhea 13433, 13434; KEGG R02485; MetaNetX MNXR97207